L-isoleucine degradation II in an organism or community that the file does not name
Subsystem of miBC2022_Adlercreutzia_aquisgranensis_DSM108611-draft (thh32/MiMiC2), a genome-scale metabolic model of an organism or community that the file does not name. It holds 3 reactions and 2 genes.

- 2-Oxoglutarate + L-Leucine <=> L-Glutamate + 4MOP in the cytosol. L-Leucine:2-oxoglutarate aminotransferase (EC 2.6.1.6, 2.6.1.42), encoded by NODE_7_length_156666_cov_373.657805_83522_82350 or NODE_8_length_153514_cov_386.086205_110676_109777.
- 2-Oxoglutarate + L-Valine <=> L-Glutamate + 3-Methyl-2-oxobutanoate in the cytosol. L-Valine:2-oxoglutarate aminotransferase (EC 2.6.1.6, 2.6.1.42), encoded by NODE_7_length_156666_cov_373.657805_83522_82350 or NODE_8_length_153514_cov_386.086205_110676_109777.
- 2-Oxoglutarate + L-Isoleucine <=> L-Glutamate + 3MOP in the cytosol. L-Isoleucine:2-oxoglutarate aminotransferase (EC 2.6.1.6, 2.6.1.42), encoded by NODE_7_length_156666_cov_373.657805_83522_82350 or NODE_8_length_153514_cov_386.086205_110676_109777.

Genes: NODE_7_length_156666_cov_373.657805_83522_82350, NODE_8_length_153514_cov_386.086205_110676_109777